Transport in an organism or community that the file does not name
Subsystem of P3_A11 (Mvgnu/glyclact), a genome-scale metabolic model of an organism or community that the file does not name. It holds 155 reactions and 116 genes.
The model file names no subsystems; reactions are grouped by the subsystem or pathway that their identifiers have in BiGG, VMH, KEGG or MetaCyc, so a group may be only a fragment of its pathway.

- 2 Hydroxymethyl phenol [extracellular space] + H+ [extracellular space] <-> 2 Hydroxymethyl phenol [cytosol] + H+ [cytosol]. 2  hydroxymethyl phenol transport inout via proton symport, no gene assigned. MetaNetX MNXR94804.
- 2-Phosphoglycolate [extracellular space] + H+ [extracellular space] <-> 2-Phosphoglycolate [cytosol] + H+ [cytosol]. 2 Phosphoglycolate transport inout via proton symport, no gene assigned. MetaNetX MNXR94822.
- 4-Hydroxy-L-threonine [extracellular space] <-> 4-Hydroxy-L-threonine [periplasm]. 4-hydroxy-L-threonine transport, encoded by BMIGEFGA_00519 or BMIGEFGA_01420 or BMIGEFGA_01952 or BMIGEFGA_02059 or BMIGEFGA_02999. MetaNetX MNXR95025.
- Acetoacetate [extracellular space] <-> Acetoacetate [cytosol]. Acetoacetate transport (transport mechanism unknown - evidence from biolog data), no gene assigned.
- N-Acetyl-D-glucosamine [extracellular space] + Phosphoenolpyruvate [cytosol] -> N-Acetyl-D-glucosamine 6-phosphate [cytosol] + Pyruvate [cytosol]. N-Acetyl-D-glucosamine transport via PEP:Pyr PTS, encoded by BMIGEFGA_03737 or (BMIGEFGA_01141 and BMIGEFGA_02673) or (BMIGEFGA_02673 and BMIGEFGA_02781). MetaNetX MNXR95253.
- D-Galactose [extracellular space] + Phosphoenolpyruvate [cytosol] <-> D-Galactose 6-phosphate [cytosol] + Pyruvate [cytosol]. Galactose transport via PTS, encoded by BMIGEFGA_02673 and BMIGEFGA_03113.
- Lactose [extracellular space] + Phosphoenolpyruvate [cytosol] <-> Lactose-6-phosphate [cytosol] + Pyruvate [cytosol]. Lactose transport via PEP:Pyr PTS, encoded by BMIGEFGA_03113. MetaNetX MNXR101001.
- Ala-Gln [extracellular space] + ATP [cytosol] + H2O [cytosol] -> ADP [cytosol] + Ala-Gln [cytosol] + H+ [cytosol] + Phosphate [cytosol]. Dipeptide transport via ABC system ala-gln, encoded by BMIGEFGA_02970.
- L-alanylglycine [extracellular space] + ATP [cytosol] + H2O [cytosol] -> ADP [cytosol] + L-alanylglycine [cytosol] + H+ [cytosol] + Phosphate [cytosol]. Dipeptide transport via ABC system ala-gly, encoded by BMIGEFGA_02970.
- Ala-His [extracellular space] + ATP [cytosol] + H2O [cytosol] -> ADP [cytosol] + Ala-His [cytosol] + H+ [cytosol] + Phosphate [cytosol]. Dipeptide transport via ABC system ala-his, encoded by BMIGEFGA_02970.
- Ala-Leu [extracellular space] + ATP [cytosol] + H2O [cytosol] -> ADP [cytosol] + Ala-Leu [cytosol] + H+ [cytosol] + Phosphate [cytosol]. Dipeptide transport via ABC system ala-leu, encoded by BMIGEFGA_02970.
- Ala-L-Thr-L [extracellular space] + ATP [cytosol] + H2O [cytosol] -> ADP [cytosol] + Ala-L-Thr-L [cytosol] + H+ [cytosol] + Phosphate [cytosol]. Dipeptide transport via ABC system ala-thr, encoded by BMIGEFGA_02970.
- L-Alanine [extracellular space] + ATP [cytosol] + H2O [cytosol] -> ADP [cytosol] + L-Alanine [cytosol] + H+ [cytosol] + Phosphate [cytosol]. L-alanine transport via ABC system, encoded by BMIGEFGA_02088 or (BMIGEFGA_02062 and BMIGEFGA_02064 and BMIGEFGA_02065). MetaNetX MNXR95703.
- D-Allose [extracellular space] <-> D-Allose [cytosol]. D-Allose transport (transport mechanism unknown - evidence from biolog data), no gene assigned.
- Arbutin 6-phosphate [extracellular space] <-> Arbutin 6-phosphate [cytosol]. ARBT6Pt, no gene assigned.
- Arbutin [extracellular space] + Phosphoenolpyruvate [cytosol] -> Arbutin 6-phosphate [cytosol] + Pyruvate [cytosol]. Arbutin transport via PEPPyr PTS, encoded by BMIGEFGA_02673 or (BMIGEFGA_01141 and BMIGEFGA_02673 and BMIGEFGA_02835). Rhea 34943, 34944; MetaNetX MNXR95932.
- L-Arabinose [extracellular space] + ATP [cytosol] + H2O [cytosol] -> ADP [cytosol] + L-Arabinose [cytosol] + H+ [cytosol] + Phosphate [cytosol]. L-arabinose transport via ABC system (EC 3.6.3.17), encoded by BMIGEFGA_02156 and BMIGEFGA_02157. MetaNetX MNXR95935.
- L-Arabinose [extracellular space] + H+ [extracellular space] -> L-Arabinose [cytosol] + H+ [cytosol]. L-arabinose transport via proton symport, encoded by BMIGEFGA_01698. MetaNetX MNXR95936.
- L-Ascorbate [extracellular space] + Phosphoenolpyruvate [cytosol] -> L-ascorbate-6-phosphate [cytosol] + Pyruvate [cytosol]. L-ascorbate transport via PEP:Pyr PTS, encoded by BMIGEFGA_00570 and BMIGEFGA_00571 and BMIGEFGA_02673.
- Arsenite [cytosol] <-> Arsenite [extracellular space]. Arsenite transport via diffusion (extracellular to cytoplasm), no gene assigned.
- L-Aspartate [extracellular space] + ATP [cytosol] + H2O [cytosol] -> ADP [cytosol] + L-Aspartate [cytosol] + H+ [cytosol] + Phosphate [cytosol]. L-aspartate transport via ABC system (EC 3.6.3.21), encoded by BMIGEFGA_02088. Rhea 29039, 29040; MetaNetX MNXR96103.
- Benzaldehyde [cytosol] <-> Benzaldehyde [extracellular space]. Benzaldehyde transport, no gene assigned.
- ATP [cytosol] + Calcium [cytosol] + H2O [cytosol] -> ADP [cytosol] + Calcium [extracellular space] + H+ [cytosol] + Phosphate [cytosol]. Calcium efflux  via ABC system (EC 3.6.3.8), encoded by BMIGEFGA_02732. Rhea 18105, 18106; MetaNetX MNXR96435.
- ATP [cytosol] + Choline [extracellular space] + H2O [cytosol] -> ADP [cytosol] + Choline [cytosol] + H+ [cytosol] + Phosphate [cytosol]. Choline transport via ABC system, encoded by BMIGEFGA_02278 or BMIGEFGA_02799. Rhea 38715, 38716; MetaNetX MNXR96691.
- ATP [cytosol] + Chsterol c [extracellular space] + H2O [cytosol] -> ADP [cytosol] + Chsterol c [cytosol] + H+ [cytosol] + Phosphate [cytosol]. MNXR1163, no gene assigned.
- Acetate [extracellular space] + Citrate [cytosol] -> Acetate [cytosol] + Citrate [extracellular space]. Citrate transport via acetate antiport, encoded by BMIGEFGA_00861. MetaNetX MNXR96723.
- ATP [cytosol] + Co2+ [extracellular space] + H2O [cytosol] -> ADP [cytosol] + Co2+ [cytosol] + H+ [cytosol] + Phosphate [cytosol]. Cobalt transport via ABC system, encoded by BMIGEFGA_02409. Rhea 32779, 32780; MetaNetX MNXR96862.
- Chromate [cytosol] + H+ [extracellular space] -> Chromate [extracellular space] + H+ [cytosol]. Chromate transport out via proton antiport, no gene assigned. MetaNetX MNXR96913.
- ATP [cytosol] + Crotonobetaine [extracellular space] + H2O [cytosol] -> ADP [cytosol] + Crotonobetaine [cytosol] + H+ [cytosol] + Phosphate [cytosol]. Crotonobetaine transport in via ABC system, encoded by BMIGEFGA_02278 or BMIGEFGA_02799. MetaNetX MNXR96938.
- ATP [cytosol] + L-Cysteine [extracellular space] + H2O [cytosol] -> ADP [cytosol] + L-Cysteine [cytosol] + H+ [cytosol] + Phosphate [cytosol]. L-cysteine transport via ABC system (EC 3.6.3.21), encoded by BMIGEFGA_02088. Rhea 29783, 29784; MetaNetX MNXR97025.
- Chloride [extracellular space] <-> Chloride [cytosol]. Major Facilitator(MFS) TCDB:2.A.1.14.6, encoded by BMIGEFGA_02384. Rhea 29823, 29824; MetaNetX MNXR96797.
- Dodecanoate (n-C12:0) [periplasm] + H+ [periplasm] -> Dodecanoate (n-C12:0) [cytosol] + H+ [cytosol]. Dodecanoate transport via proton symport, encoded by BMIGEFGA_00613. MetaNetX MNXR97210.
- Ala L asp L [extracellular space] + ATP [cytosol] + H2O [cytosol] -> ADP [cytosol] + Ala L asp L [cytosol] + H+ [cytosol] + Phosphate [cytosol]. Dipeptide transport via ABC system  ala asp, encoded by BMIGEFGA_02970 or (BMIGEFGA_00908 and BMIGEFGA_00909). Rhea 37263, 37264; MetaNetX MNXR97467.
- ATP [cytosol] + Gly glu L [extracellular space] + H2O [cytosol] -> ADP [cytosol] + Gly glu L [cytosol] + H+ [cytosol] + Phosphate [cytosol]. Dipeptide transport via ABC system  gly glu, encoded by BMIGEFGA_02970 or (BMIGEFGA_00908 and BMIGEFGA_00909). MetaNetX MNXR97468.
- ATP [cytosol] + H2O [cytosol] + Met L ala L C8H16N2O3S [extracellular space] -> ADP [cytosol] + H+ [cytosol] + Met L ala L C8H16N2O3S [cytosol] + Phosphate [cytosol]. Dipeptide transport via ABC system  met ala, encoded by BMIGEFGA_02970 or (BMIGEFGA_00908 and BMIGEFGA_00909). MetaNetX MNXR97470.
- ATP [cytosol] + Gly asp L [extracellular space] + H2O [cytosol] -> ADP [cytosol] + Gly asp L [cytosol] + H+ [cytosol] + Phosphate [cytosol]. Dipeptide transport via ABC system  gly asp, encoded by BMIGEFGA_02970 or (BMIGEFGA_00908 and BMIGEFGA_00909). MetaNetX MNXR142734.
- ATP [cytosol] + Gly pro L C7H12N2O3 [extracellular space] + H2O [cytosol] -> ADP [cytosol] + Gly pro L C7H12N2O3 [cytosol] + H+ [cytosol] + Phosphate [cytosol]. Dipeptide transport via ABC system  gly pro L, encoded by BMIGEFGA_02970 or (BMIGEFGA_00908 and BMIGEFGA_00909). MetaNetX MNXR97472.
- ATP [cytosol] + Cys Gly [extracellular space] + H2O [cytosol] -> ADP [cytosol] + Cys Gly [cytosol] + H+ [cytosol] + Phosphate [cytosol]. Dipeptide transport via ABC system  cgly, encoded by BMIGEFGA_02970 or (BMIGEFGA_00908 and BMIGEFGA_00909). MetaNetX MNXR96656.
- Ala L glu L [extracellular space] + ATP [cytosol] + H2O [cytosol] -> ADP [cytosol] + Ala L glu L [cytosol] + H+ [cytosol] + Phosphate [cytosol]. Dipeptide transport via ABC system  ala glu, encoded by BMIGEFGA_02970 or (BMIGEFGA_00908 and BMIGEFGA_00909). MetaNetX MNXR97474.
- ATP [cytosol] + Gly asn L [extracellular space] + H2O [cytosol] -> ADP [cytosol] + Gly asn L [cytosol] + H+ [cytosol] + Phosphate [cytosol]. Dipeptide transport via ABC system  gly asn, encoded by BMIGEFGA_02970 or (BMIGEFGA_00908 and BMIGEFGA_00909). MetaNetX MNXR97479.
- 5-Methylthio-5-deoxy-D-ribulose 1-phosphate [cytosol] -> 5-Methylthio-5-deoxy-D-ribulose 1-phosphate [extracellular space]. S-methyl-5-thio-D-ribose 1-phosphate transport via diffusion, no gene assigned.
- 1-deoxy-D-xylulose [extracellular space] <-> 1-deoxy-D-xylulose [periplasm]. 1-deoxy-d-xyluose transport, encoded by BMIGEFGA_00519 or BMIGEFGA_01420 or BMIGEFGA_01952 or BMIGEFGA_02059 or BMIGEFGA_02999. Rhea 28446, 28447; MetaNetX MNXR97833.
- ATP [cytosol] + Ethanesulfonate [extracellular space] + H2O [cytosol] -> ADP [cytosol] + Ethanesulfonate [cytosol] + H+ [cytosol] + Phosphate [cytosol]. Ethanesulfonate transport via ABC system, no gene assigned. MetaNetX MNXR97977.
- ATP [cytosol] + Fe2+ [extracellular space] + H2O [cytosol] -> ADP [cytosol] + Fe2+ [cytosol] + H+ [cytosol] + Phosphate [cytosol]. Iron (II) transport via ABC system, encoded by BMIGEFGA_00947 or (BMIGEFGA_03328 and BMIGEFGA_03524). MetaNetX MNXR99504.
- ATP [cytosol] + Iron (Fe3+) [extracellular space] + H2O [cytosol] -> ADP [cytosol] + Iron (Fe3+) [cytosol] + H+ [cytosol] + Phosphate [cytosol]. Iron (III) transport via ABC system (EC 3.6.3.30), encoded by BMIGEFGA_00914 or BMIGEFGA_02964. Rhea 12332, 12333; MetaNetX MNXR99525.
- Iron (Fe3+) [extracellular space] <-> Iron (Fe3+) [cytosol]. Ferric iron uptake, plasma membrane, encoded by BMIGEFGA_01484 or (BMIGEFGA_01483 and BMIGEFGA_01484). Rhea 34971, 34972; MetaNetX MNXR99522.
- D-Fructose [extracellular space] + Phosphoenolpyruvate [cytosol] -> D-Fructose 1-phosphate [cytosol] + Pyruvate [cytosol]. D-fructose transport via PEP:Pyr PTS, encoded by BMIGEFGA_03737 or (BMIGEFGA_01139 and BMIGEFGA_02673) or (BMIGEFGA_01141 and BMIGEFGA_02673) or (BMIGEFGA_03735 and BMIGEFGA_03736) or (BMIGEFGA_01139 and BMIGEFGA_01141 and BMIGEFGA_02673). MetaNetX MNXR99661.
- L-Fucose [extracellular space] <-> L-Fucose [cytosol]. L-Fucose transport (transport mechanism unknown - evidence from biolog data), no gene assigned.
- Galactitol [extracellular space] + Phosphoenolpyruvate [cytosol] -> Galactitol 1-phosphate [cytosol] + Pyruvate [cytosol]. Galactitol transport via PEP:Pyr PTS, encoded by BMIGEFGA_02673 or BMIGEFGA_03737. MetaNetX MNXR100018.
- D-Galacturonate [extracellular space] <-> D-Galacturonate [cytosol]. D-Galacturonate transport (transport mechanism unknown - evidence from biolog data), no gene assigned.
- D-Galacturonate [extracellular space] + H+ [extracellular space] -> D-Galacturonate [cytosol] + H+ [cytosol]. D-galacturonate transport via proton symport, reversible, encoded by BMIGEFGA_02858. MetaNetX MNXR100020.
- D-Glucosamine [extracellular space] + Phosphoenolpyruvate [cytosol] -> D-Glucosamine 6-phosphate [cytosol] + Pyruvate [cytosol]. D-glucosamine transport via PEP:Pyr PTS, encoded by BMIGEFGA_02673 or (BMIGEFGA_01141 and BMIGEFGA_02673). MetaNetX MNXR100034.
- ATP [cytosol] + Gamma-butyrobetaine [extracellular space] + H2O [cytosol] -> ADP [cytosol] + Gamma-butyrobetaine [cytosol] + H+ [cytosol] + Phosphate [cytosol]. Gamma butyrobetaine transport in via ABC system, encoded by BMIGEFGA_02278. MetaNetX MNXR100052.
- D Gluconate [extracellular space] + H+ [extracellular space] -> D Gluconate [cytosol] + H+ [cytosol]. D gluconate transport via proton symport, encoded by BMIGEFGA_03094. Rhea 28831, 28832; MetaNetX MNXR100209.
- D-Gluconate [extracellular space] + H+ [extracellular space] -> D-Gluconate [cytosol] + H+ [cytosol]. D-gluconate transport via proton symport, reversible, encoded by BMIGEFGA_03094. Rhea 28831, 28832; MetaNetX MNXR100209.
- D-Glucuronate [extracellular space] + H+ [extracellular space] -> D-Glucuronate [cytosol] + H+ [cytosol]. D-glucuronate transport via proton symport, reversible, encoded by BMIGEFGA_02858. Rhea 28955, 28956; MetaNetX MNXR100234.
- ATP [cytosol] + D-Glucose [extracellular space] + H2O [cytosol] -> ADP [cytosol] + D-Glucose [cytosol] + H+ [cytosol] + Phosphate [cytosol]. D-glucose transport via ABC system (EC 3.6.3.17), encoded by BMIGEFGA_02157 or (BMIGEFGA_00772 and BMIGEFGA_02157) or (BMIGEFGA_00772 and BMIGEFGA_02156 and BMIGEFGA_02157). MetaNetX MNXR100236.
- D-Glucose [extracellular space] + Phosphoenolpyruvate [cytosol] -> D-Glucose 6-phosphate [cytosol] + Pyruvate [cytosol]. D-glucose transport via PEP:Pyr PTS, encoded by BMIGEFGA_03737 or BMIGEFGA_03988 or (BMIGEFGA_02673 and BMIGEFGA_02781) or (BMIGEFGA_00701 and BMIGEFGA_02673 and BMIGEFGA_02781) or (BMIGEFGA_01141 and BMIGEFGA_02673 and BMIGEFGA_02781). MetaNetX MNXR100237.
- ATP [cytosol] + L-Glutamine [extracellular space] + H2O [cytosol] -> ADP [cytosol] + L-Glutamine [cytosol] + H+ [cytosol] + Phosphate [cytosol]. L-glutamine transport via ABC system (EC 3.6.3.21), encoded by BMIGEFGA_01730 or BMIGEFGA_02088 or (BMIGEFGA_01728 and BMIGEFGA_01730 and BMIGEFGA_01731). Rhea 29895, 29896; MetaNetX MNXR100258.
- ATP [cytosol] + L-Glutamate [extracellular space] + H2O [cytosol] -> ADP [cytosol] + L-Glutamate [cytosol] + H+ [cytosol] + Phosphate [cytosol]. L-glutamate transport via ABC system (EC 3.6.3.21), encoded by BMIGEFGA_02088. Rhea 29035, 29036; MetaNetX MNXR100299.
- L-Glutamate [extracellular space] + Sodium [extracellular space] -> L-Glutamate [cytosol] + Sodium [cytosol]. Na+/glutamate symport, encoded by BMIGEFGA_00225 or BMIGEFGA_01663. Rhea 29031, 29032; MetaNetX MNXR100285.
- Glycerol 3-phosphate [extracellular space] + H+ [extracellular space] -> Glycerol 3-phosphate [cytosol] + H+ [cytosol]. Glycerol 3 phosphate transport in via proton symport, encoded by BMIGEFGA_03105. MetaNetX MNXR100309.
- ATP [cytosol] + Glycine betaine [extracellular space] + H2O [cytosol] -> ADP [cytosol] + Glycine betaine [cytosol] + H+ [cytosol] + Phosphate [cytosol]. Glycine betaine transport via ABC system, encoded by BMIGEFGA_02278 or BMIGEFGA_02799. Rhea 32783, 32784; MetaNetX MNXR100314.
- ATP [cytosol] + Glycerol 3-phosphate [extracellular space] + H2O [cytosol] -> ADP [cytosol] + Glycerol 3-phosphate [cytosol] + H+ [cytosol] + Phosphate [cytosol]. Sn-Glycerol 3-phosphate transport via ABC system (EC 3.6.3.20), encoded by BMIGEFGA_02081 or BMIGEFGA_02157. Rhea 21668, 21669; MetaNetX MNXR100320.
- Glycerol 3-phosphate [extracellular space] + Phosphate [cytosol] -> Glycerol 3-phosphate [cytosol] + Phosphate [extracellular space]. Glycerol-3-phosphate : phosphate antiporter, encoded by BMIGEFGA_03105. Rhea 29015, 29016; MetaNetX MNXR100321.
- ATP [cytosol] + Gly-Cys [extracellular space] + H2O [cytosol] -> ADP [cytosol] + Gly-Cys [cytosol] + Phosphate [cytosol]. Gly-Cys ABC transporters, encoded by BMIGEFGA_02970.
- ATP [cytosol] + Gly-Gln [extracellular space] + H2O [cytosol] -> ADP [cytosol] + Gly-Gln [cytosol] + H+ [cytosol] + Phosphate [cytosol]. Dipeptide transport via ABC system gly-gln, encoded by BMIGEFGA_02970.
- ATP [cytosol] + Glycine-glycine-glutamine tripeptide [extracellular space] + H2O [cytosol] -> ADP [cytosol] + Glycine-glycine-glutamine tripeptide [cytosol] + H+ [cytosol] + Phosphate [cytosol]. Tripeptide transport, encoded by BMIGEFGA_02970.
- ATP [cytosol] + Gly-Leu [extracellular space] + H2O [cytosol] -> ADP [cytosol] + Gly-Leu [cytosol] + Phosphate [cytosol]. Gly-Leu ABC transporters, encoded by BMIGEFGA_02970.
- ATP [cytosol] + Gly-Met [extracellular space] + H2O [cytosol] -> ADP [cytosol] + Gly-Met [cytosol] + H+ [cytosol] + Phosphate [cytosol]. Dipeptide transport via ABC system gly-met, encoded by BMIGEFGA_02970.
- ATP [cytosol] + Gly-Phe [extracellular space] + H2O [cytosol] -> ADP [cytosol] + Gly-Phe [cytosol] + Phosphate [cytosol]. Gly-Phe ABC transporters, encoded by BMIGEFGA_02970.
- ATP [cytosol] + Gly-Tyr [extracellular space] + H2O [cytosol] -> ADP [cytosol] + Gly-Tyr [cytosol] + Phosphate [cytosol]. Gly-Try ABC transporters, encoded by BMIGEFGA_02970.
- ATP [cytosol] + Glycine [periplasm] + H2O [cytosol] -> ADP [cytosol] + Glycine [cytosol] + H+ [cytosol] + Phosphate [cytosol]. Glycine transport via ABC system, encoded by BMIGEFGA_01210 and BMIGEFGA_01211 and BMIGEFGA_01212 and BMIGEFGA_01213. MetaNetX MNXR100367.
- ATP [cytosol] + Reduced glutathione [extracellular space] + H2O [cytosol] -> ADP [cytosol] + Reduced glutathione [cytosol] + H+ [cytosol] + Phosphate [cytosol]. Glutathione transport, encoded by BMIGEFGA_02047 or BMIGEFGA_02088 or (BMIGEFGA_00910 and BMIGEFGA_02047).
- L-gulonate [extracellular space] <-> L-gulonate [periplasm]. L-gulonate transport, encoded by BMIGEFGA_00519 or BMIGEFGA_01420 or BMIGEFGA_01952 or BMIGEFGA_02059 or BMIGEFGA_02999. MetaNetX MNXR100474.
- Hydrogen sulfide [cytosol] <-> Hydrogen sulfide [extracellular space]. H2s transport (diffusion), spontaneous (no gene). MetaNetX MNXR100494.
- H+ [periplasm] + Hexadecanoate (n-C16:0) [periplasm] -> H+ [cytosol] + Hexadecanoate (n-C16:0) [cytosol]. Hexadecanoate transport via proton symport, encoded by BMIGEFGA_00611. MetaNetX MNXR100583.
- Mercury charged 2 [extracellular space] <-> Mercury charged 2 [cytosol]. Mercury transport, no gene assigned. Rhea 32815, 32816; MetaNetX MNXR100625.
- 3-[(3aS,4S,5R,7aS)-5-hydroxy-7a-methyl-1-oxo-octahydro-1H-indene-4-carboxylate [extracellular space] <-> 3-[(3aS,4S,5R,7aS)-5-hydroxy-7a-methyl-1-oxo-octahydro-1H-indene-4-carboxylate [cytosol]. THIA Transport, no gene assigned.
- ATP [cytosol] + H2O [cytosol] + L-Histidine [extracellular space] -> ADP [cytosol] + H+ [cytosol] + L-Histidine [cytosol] + Phosphate [cytosol]. L-histidine transport via ABC system (EC 3.6.3.21), encoded by BMIGEFGA_01954 or BMIGEFGA_02088. Rhea 29891, 29892; MetaNetX MNXR100644.
- 4-Hydroxyphenylacetate [extracellular space] + H+ [extracellular space] -> 4-Hydroxyphenylacetate [cytosol] + H+ [cytosol]. Ydroxyphenylacetate transport in via proton symporter, encoded by BMIGEFGA_00103. MetaNetX MNXR95020.
- H+ [extracellular space] + Hydroquinone [extracellular space] <-> H+ [cytosol] + Hydroquinone [cytosol]. Hydroquinone transport inout via proton symport, no gene assigned. MetaNetX MNXR100703.
- Indole 3 acetaldehyde [cytosol] <-> Indole 3 acetaldehyde [extracellular space]. Indoleacetaldehyde transport  extracellular, no gene assigned. MetaNetX MNXR100791.
- ATP [cytosol] + H2O [cytosol] + L-Isoleucine [extracellular space] -> ADP [cytosol] + H+ [cytosol] + L-Isoleucine [cytosol] + Phosphate [cytosol]. L-isoleucine transport via ABC system, encoded by BMIGEFGA_02088 or (BMIGEFGA_02062 and BMIGEFGA_02064 and BMIGEFGA_02065). Rhea 29819, 29820; MetaNetX MNXR100821.
- H+ [extracellular space] + L-Isoleucine [extracellular space] -> H+ [cytosol] + L-Isoleucine [cytosol]. L isoleucine reversible transport via proton symport, encoded by BMIGEFGA_00082 or BMIGEFGA_03790. MetaNetX MNXR100822.
- ATP [cytosol] + H2O [cytosol] + Myo-Inositol [extracellular space] -> ADP [cytosol] + H+ [cytosol] + Myo-Inositol [cytosol] + Phosphate [cytosol]. Inositol transport in via ABC transport, encoded by BMIGEFGA_02081. MetaNetX MNXR100846.
- ATP [cytosol] + H2O [cytosol] + Potassium [extracellular space] -> ADP [cytosol] + H+ [cytosol] + Potassium [cytosol] + Phosphate [cytosol]. Potassium ABC transporter (EC 3.6.3.10, 3.6.3.12), no gene assigned. Rhea 16777, 16778; MetaNetX MNXR100657.
- Potassium [extracellular space] <-> Potassium [cytosol]. Potassium transport via uniport (facilitated diffusion), encoded by BMIGEFGA_00008. Rhea 29463, 29464; MetaNetX MNXR100950.
- ATP [cytosol] + H2O [cytosol] + Lactose [extracellular space] -> ADP [cytosol] + H+ [cytosol] + Lactose [cytosol] + Phosphate [cytosol]. Lactose transport via ABC system (import), encoded by BMIGEFGA_02157 or (BMIGEFGA_00770 and BMIGEFGA_00771 and BMIGEFGA_00773). MetaNetX MNXR101024.
- ATP [cytosol] + H2O [cytosol] + L-Leucine [extracellular space] -> ADP [cytosol] + H+ [cytosol] + L-Leucine [cytosol] + Phosphate [cytosol]. L-leucine transport via ABC system, encoded by BMIGEFGA_02088 or (BMIGEFGA_02062 and BMIGEFGA_02064 and BMIGEFGA_02065). Rhea 29807, 29808; MetaNetX MNXR101054.
- L-Leucine [periplasm] + Sodium [periplasm] <-> L-Leucine [cytosol] + Sodium [cytosol]. L-leucine transport in via sodium symport, encoded by BMIGEFGA_02912. Rhea 29263, 29264; MetaNetX MNXR101056.
- ATP [cytosol] + H2O [cytosol] + Lysine-glutamine-glycine tripeptide [extracellular space] -> ADP [cytosol] + H+ [cytosol] + Lysine-glutamine-glycine tripeptide [cytosol] + Phosphate [cytosol]. Tripeptide transport, encoded by BMIGEFGA_02970.
- H+ [extracellular space] + L-Lysine [cytosol] -> H+ [cytosol] + L-Lysine [extracellular space]. L lysine transport out via proton antiport reversible, encoded by BMIGEFGA_00786 or BMIGEFGA_02977 or BMIGEFGA_04158. MetaNetX MNXR101267.
- ATP [cytosol] + H2O [cytosol] + Maltoheptaose [extracellular space] -> ADP [cytosol] + H+ [cytosol] + Maltoheptaose [cytosol] + Phosphate [cytosol]. MALTHPabc, encoded by BMIGEFGA_00772 and BMIGEFGA_02156 and BMIGEFGA_02157. MetaNetX MNXR101352.
- ATP [cytosol] + H2O [cytosol] + Maltohexaose [extracellular space] -> ADP [cytosol] + H+ [cytosol] + Maltohexaose [cytosol] + Phosphate [cytosol]. Maltohexaose transport via ABC system, encoded by BMIGEFGA_02150 and BMIGEFGA_02156 and BMIGEFGA_02157. MetaNetX MNXR101353.
- ATP [cytosol] + H2O [cytosol] + Maltotriose [extracellular space] -> ADP [cytosol] + H+ [cytosol] + Maltotriose [cytosol] + Phosphate [cytosol]. Maltotriose transport via ABC system (EC 3.6.3), encoded by BMIGEFGA_02150 and BMIGEFGA_02156 and BMIGEFGA_02157. MetaNetX MNXR101358.
- ATP [cytosol] + H2O [cytosol] + Maltose [extracellular space] -> ADP [cytosol] + H+ [cytosol] + Maltose [cytosol] + Phosphate [cytosol]. Maltose transport via ABC system (EC 3.6.3.19), encoded by BMIGEFGA_02150 or BMIGEFGA_02156 or BMIGEFGA_02157 or (BMIGEFGA_00772 and BMIGEFGA_02157) or (BMIGEFGA_02156 and BMIGEFGA_02157) or (BMIGEFGA_00772 and BMIGEFGA_02156 and BMIGEFGA_02157). Rhea 22132, 22133; MetaNetX MNXR101362.
- Maltose [extracellular space] + Phosphoenolpyruvate [cytosol] -> Maltose 6'-phosphate [cytosol] + Pyruvate [cytosol]. Maltose transport via PEP:Pyr PTS, encoded by (BMIGEFGA_00701 and BMIGEFGA_02673 and BMIGEFGA_02781) or (BMIGEFGA_01141 and BMIGEFGA_02463 and BMIGEFGA_02673). MetaNetX MNXR101363.
- D-Malate [extracellular space] <-> D-Malate [cytosol]. D-Malate transport (transport mechanism unknown - evidence from biolog data), no gene assigned.
- D-Mannose [extracellular space] + Phosphoenolpyruvate [cytosol] -> D-Mannose 6-phosphate [cytosol] + Pyruvate [cytosol]. D-mannose transport via PEP:Pyr PTS, encoded by BMIGEFGA_03737 or (BMIGEFGA_02673 and BMIGEFGA_02781) or (BMIGEFGA_01139 and BMIGEFGA_01141 and BMIGEFGA_02673) or (BMIGEFGA_01139 and BMIGEFGA_02670 and BMIGEFGA_03732). MetaNetX MNXR101401.
- ATP [cytosol] + H2O [cytosol] + L-Methionine Sulfoxide [extracellular space] -> ADP [cytosol] + H+ [cytosol] + L-Methionine Sulfoxide [cytosol] + Phosphate [cytosol]. L-Methionine S-oxide transport via ABC system, encoded by BMIGEFGA_01726.
- ATP [cytosol] + H2O [cytosol] + L-methionine-R-sulfoxide [extracellular space] -> ADP [cytosol] + H+ [cytosol] + L-methionine-R-sulfoxide [cytosol] + Phosphate [cytosol]. L-Methionine R-oxide transport via ABC system, encoded by BMIGEFGA_01726.
- ATP [cytosol] + H2O [cytosol] + L methionine R oxide [extracellular space] -> ADP [cytosol] + H+ [cytosol] + L methionine R oxide [cytosol] + Phosphate [cytosol]. L methionine R oxide transport via ABC system, encoded by BMIGEFGA_01724 and BMIGEFGA_01725 and BMIGEFGA_01726. MetaNetX MNXR101487.
- ATP [cytosol] + H2O [cytosol] + L Methionine S oxide [extracellular space] -> ADP [cytosol] + H+ [cytosol] + L Methionine S oxide [cytosol] + Phosphate [cytosol]. L methionine S oxide transport via ABC system, encoded by BMIGEFGA_01724 and BMIGEFGA_01725 and BMIGEFGA_01726. MetaNetX MNXR101482.
- ATP [cytosol] + H2O [cytosol] + L-Methionine [extracellular space] -> ADP [cytosol] + H+ [cytosol] + L-Methionine [cytosol] + Phosphate [cytosol]. L-methionine transport via ABC system, encoded by BMIGEFGA_02088 or BMIGEFGA_02789 or BMIGEFGA_03376 or (BMIGEFGA_01726 and BMIGEFGA_03376) or (BMIGEFGA_02789 and BMIGEFGA_03376) or (BMIGEFGA_01724 and BMIGEFGA_01725 and BMIGEFGA_01726) or (BMIGEFGA_01726 and BMIGEFGA_02789 and BMIGEFGA_03376). Rhea 29779, 29780; MetaNetX MNXR101489.
- Magnesium [cytosol] <-> Magnesium [extracellular space]. Magnesium transport in/out via permease (no H+), encoded by BMIGEFGA_01457. Rhea 29827, 29828; MetaNetX MNXR101507.
- D-Mannitol 1-phosphate [extracellular space] <-> D-Mannitol 1-phosphate [cytosol]. D-Mannitol 1-phosphate transport (transport mechanism unknown - evidence from biolog data), no gene assigned.
- D-Mannitol [extracellular space] + Phosphoenolpyruvate [cytosol] -> D-Mannitol 1-phosphate [cytosol] + Pyruvate [cytosol]. Mannitol transport via PEP:Pyr PTS, encoded by BMIGEFGA_03737 or (BMIGEFGA_01141 and BMIGEFGA_02673) or (BMIGEFGA_02531 and BMIGEFGA_02673). MetaNetX MNXR101677.
- ATP [cytosol] + H2O [cytosol] + Manganese [extracellular space] -> ADP [cytosol] + H+ [cytosol] + Manganese [cytosol] + Phosphate [cytosol]. Manganese transport via ABC system (EC 3.6.3.35), encoded by BMIGEFGA_03641 or (BMIGEFGA_00638 and BMIGEFGA_00639) or (BMIGEFGA_00638 and BMIGEFGA_00640). Rhea 17365, 17366; MetaNetX MNXR101680.
- ATP [cytosol] + H2O [cytosol] + Molybdate [extracellular space] -> ADP [cytosol] + H+ [cytosol] + Molybdate [cytosol] + Phosphate [cytosol]. Molybdate transport via ABC system (EC 3.6.3.29), encoded by BMIGEFGA_00913 or BMIGEFGA_01230 or (BMIGEFGA_01230 and BMIGEFGA_01640). Rhea 22020, 22021; MetaNetX MNXR101689.
- 4 H+ [cytosol] + Sodium [cytosol] + NADH [cytosol] + Ubiquinone-8 [cytosol] -> 3 H+ [periplasm] + Sodium [periplasm] + NAD+ [cytosol] + Ubiquinol-8 [cytosol]. NADH: quinone oxidoreductas, NQR-type, encoded by BMIGEFGA_01785. MetaNetX MNXR101878.
- ATP [cytosol] + H2O [cytosol] + Nickel [extracellular space] -> ADP [cytosol] + H+ [cytosol] + Nickel [cytosol] + Phosphate [cytosol]. Nickel transport via ABC system (EC 3.6.3.24), encoded by BMIGEFGA_02045 or BMIGEFGA_02278. Rhea 15557, 15558; MetaNetX MNXR101959.
- H+ [periplasm] + Octadecanoate (n-C18:0) [periplasm] -> H+ [cytosol] + Octadecanoate (n-C18:0) [cytosol]. Octadecanoate transport via proton symport, encoded by BMIGEFGA_00612. MetaNetX MNXR102142.
- H+ [periplasm] + Octadecenoate (n-C18:1) [periplasm] -> H+ [cytosol] + Octadecenoate (n-C18:1) [cytosol]. Octadecenoate transport via proton symport, encoded by BMIGEFGA_00612. MetaNetX MNXR102143.
- H+ [extracellular space] + Phenylacetic acid [extracellular space] -> H+ [cytosol] + Phenylacetic acid [cytosol]. PACt2r, no gene assigned. MetaNetX MNXR102321.
- Pimelate [extracellular space] -> Pimelate [cytosol]. PIMEtr, no gene assigned. MetaNetX MNXR102846.
- 3 Sodium [extracellular space] + Phosphate [extracellular space] -> 3 Sodium [cytosol] + Phosphate [cytosol]. Phosphate transport in/out via three Na+ symporter, encoded by BMIGEFGA_02545. MetaNetX MNXR102874.
- Propanoyl phosphate [extracellular space] <-> Propanoyl phosphate [cytosol]. Propanoyl phosphate transport (transport mechanism unknown - evidence from biolog data), no gene assigned.
- ATP [cytosol] + H2O [cytosol] + Proline-histidine-glutamine tripeptide [extracellular space] -> ADP [cytosol] + H+ [cytosol] + Phosphate [cytosol] + Proline-histidine-glutamine tripeptide [cytosol]. Tripeptide Opp3 transport, encoded by BMIGEFGA_00404 and BMIGEFGA_00405.
- ATP [cytosol] + H2O [cytosol] + L-Proline [extracellular space] -> ADP [cytosol] + H+ [cytosol] + Phosphate [cytosol] + L-Proline [cytosol]. L-proline transport via ABC system, encoded by BMIGEFGA_02088 or BMIGEFGA_02799. Rhea 29815, 29816; MetaNetX MNXR103210.
- ATP [cytosol] + H2O [cytosol] + Putrescine [extracellular space] -> ADP [cytosol] + H+ [cytosol] + Phosphate [cytosol] + Putrescine [cytosol]. Putrescine transport via ABC system (EC 3.6.3.31), encoded by BMIGEFGA_02081 or BMIGEFGA_02964 or (BMIGEFGA_01641 and BMIGEFGA_02964). Rhea 29995, 29996; MetaNetX MNXR103338.
- Agmatine [periplasm] + Putrescine [cytosol] <-> Agmatine [cytosol] + Putrescine [periplasm]. Agmatine/putrescine antiporter (periplasm), encoded by BMIGEFGA_02751. MetaNetX MNXR95553.
- ATP [cytosol] + H2O [cytosol] + L-Rhamnose [extracellular space] -> ADP [cytosol] + H+ [cytosol] + Phosphate [cytosol] + L-Rhamnose [cytosol]. L-rhamnose transport (ATP-dependent), encoded by BMIGEFGA_00907 and BMIGEFGA_03015. MetaNetX MNXR104040.
- N Ribosylnicotinamide [extracellular space] -> N Ribosylnicotinamide [periplasm]. Nicotinamide riboside transport into periplasm, no gene assigned. Rhea 33163, 33164; MetaNetX MNXR104059.
- N Ribosylnicotinamide [periplasm] -> N Ribosylnicotinamide [cytosol]. Nicotinamide riboside transport, encoded by BMIGEFGA_01220. Rhea 33163, 33164; MetaNetX MNXR104059.
- Phosphoenolpyruvate [cytosol] + Salicin [extracellular space] -> Pyruvate [cytosol] + Salicin 6-phosphate [cytosol]. Salicin transport via PEP:Pyr PTS, encoded by BMIGEFGA_02673 or (BMIGEFGA_01141 and BMIGEFGA_02673 and BMIGEFGA_02835). MetaNetX MNXR104266.
- ATP [cytosol] + H2O [cytosol] + Serine-glutamine-glycine tripeptide [extracellular space] -> ADP [cytosol] + H+ [cytosol] + Phosphate [cytosol] + Serine-glutamine-glycine tripeptide [cytosol]. Tripeptide transport, encoded by BMIGEFGA_02970 or (BMIGEFGA_00404 and BMIGEFGA_00405).
- H+ [extracellular space] + Shikimate [extracellular space] -> H+ [cytosol] + Shikimate [cytosol]. SKMt2, encoded by BMIGEFGA_03433. Rhea 28971, 28972; MetaNetX MNXR104393.
- H+ [extracellular space] + Sulfate [extracellular space] -> H+ [cytosol] + Sulfate [cytosol]. Sulfate transport in via proton symport, encoded by BMIGEFGA_00513. Rhea 28574, 28575; MetaNetX MNXR104466.
- ATP [cytosol] + H2O [cytosol] + Spermidine [extracellular space] -> ADP [cytosol] + H+ [cytosol] + Phosphate [cytosol] + Spermidine [cytosol]. Spermidine transport via ABC system (EC 3.6.3.31), encoded by BMIGEFGA_02081 or BMIGEFGA_02964 or (BMIGEFGA_01641 and BMIGEFGA_02964). Rhea 29999, 30000; MetaNetX MNXR104494.
- Staphyloferrin B [cytosol] -> Staphyloferrin B [extracellular space]. STFRNBt, encoded by BMIGEFGA_01511.
- ATP [cytosol] + H2O [cytosol] + Sucrose [periplasm] -> ADP [cytosol] + H+ [cytosol] + Phosphate [cytosol] + Sucrose [cytosol]. Sucrose ABC transporter (periplasm), encoded by BMIGEFGA_00772. MetaNetX MNXR104639.
- Phosphoenolpyruvate [cytosol] + Sucrose [extracellular space] -> Pyruvate [cytosol] + Sucrose 6-phosphate [cytosol]. Sucrose transport via PEP:Pyr PTS, encoded by BMIGEFGA_02673 or BMIGEFGA_03737 or (BMIGEFGA_01141 and BMIGEFGA_02673) or (BMIGEFGA_01141 and BMIGEFGA_02673 and BMIGEFGA_03571). MetaNetX MNXR104643.
- ATP [cytosol] + H2O [cytosol] + Sulfate [extracellular space] -> ADP [cytosol] + H+ [cytosol] + Phosphate [cytosol] + Sulfate [cytosol]. Sulfate transport via ABC system (EC 3.6.3.25), encoded by BMIGEFGA_01230 or BMIGEFGA_01640 or BMIGEFGA_02964 or (BMIGEFGA_01230 and BMIGEFGA_01640). Rhea 10192, 10193; MetaNetX MNXR104655.
- Sulfur [extracellular space] <-> Sulfur [cytosol]. Sulfur diffusion, spontaneous (no gene). MetaNetX MNXR138845.
- L-tartrate [extracellular space] <-> L-tartrate [cytosol]. L-tartrate transport (transport mechanism unknown - evidence from biolog data), no gene assigned.
- H+ [extracellular space] + Thymine [extracellular space] -> H+ [cytosol] + Thymine [cytosol]. Thymine transport inout via proton symport, no gene assigned. MetaNetX MNXR104830.
- ATP [cytosol] + H2O [cytosol] + Trehalose [extracellular space] -> ADP [cytosol] + H+ [cytosol] + Phosphate [cytosol] + Trehalose [cytosol]. Trehalose  transport via ABC system, encoded by BMIGEFGA_00772 and BMIGEFGA_02156 and BMIGEFGA_02157. MetaNetX MNXR104930.
- Phosphoenolpyruvate [cytosol] + Trehalose [extracellular space] -> Pyruvate [cytosol] + Alpha,alpha'-Trehalose 6-phosphate [cytosol]. Trehalose transport via PEP:Pyr PTS (EC 2.7.1.69), encoded by BMIGEFGA_02673 or BMIGEFGA_03737 or (BMIGEFGA_01141 and BMIGEFGA_02673). MetaNetX MNXR104931.
- H+ [extracellular space] + Thiosulfate [extracellular space] -> H+ [cytosol] + Thiosulfate [cytosol]. Thiosulfate permease, encoded by BMIGEFGA_02205.
- ATP [cytosol] + H2O [cytosol] + Thiosulfate [extracellular space] -> ADP [cytosol] + H+ [cytosol] + Phosphate [cytosol] + Thiosulfate [cytosol]. Thiosulfate transport via ABC system (EC 3.6.3.25), encoded by BMIGEFGA_01230 or BMIGEFGA_01640 or (BMIGEFGA_01230 and BMIGEFGA_01640). Rhea 29871, 29872; MetaNetX MNXR104964.
- H+ [periplasm] + Tetradecanoate (n-C14:0) [periplasm] -> H+ [cytosol] + Tetradecanoate (n-C14:0) [cytosol]. Tetradecanoate transport via proton symport, encoded by BMIGEFGA_00613. MetaNetX MNXR104971.
- ATP [cytosol] + H2O [cytosol] + L-Valine [extracellular space] -> ADP [cytosol] + H+ [cytosol] + Phosphate [cytosol] + L-Valine [cytosol]. L-valine transport via ABC system, encoded by BMIGEFGA_02088 or (BMIGEFGA_02062 and BMIGEFGA_02064 and BMIGEFGA_02065). Rhea 29803, 29804; MetaNetX MNXR105187.
- H+ [extracellular space] + L-Valine [extracellular space] -> H+ [cytosol] + L-Valine [cytosol]. L valine reversible transport via proton symport, encoded by BMIGEFGA_00082 or BMIGEFGA_03790. MetaNetX MNXR105188.
- ATP [cytosol] + H2O [cytosol] + Xylan (4 backbone units, 1 glcur side chain) [extracellular space] -> ADP [cytosol] + H+ [cytosol] + Phosphate [cytosol] + Xylan (4 backbone units, 1 glcur side chain) [cytosol]. Oligo-xylan ABC transport, encoded by BMIGEFGA_00907 and BMIGEFGA_03015. MetaNetX MNXR105251.
- ATP [cytosol] + H2O [cytosol] + Xylobiose [extracellular space] -> ADP [cytosol] + H+ [cytosol] + Phosphate [cytosol] + Xylobiose [cytosol]. Xylobiose ABC transport, no gene assigned. MetaNetX MNXR105252.
- ATP [cytosol] + H2O [cytosol] + D-Xylose [extracellular space] -> ADP [cytosol] + H+ [cytosol] + Phosphate [cytosol] + D-Xylose [cytosol]. D-xylose transport via ABC system, encoded by (BMIGEFGA_00907 and BMIGEFGA_03015) or (BMIGEFGA_03781 and BMIGEFGA_03782). Rhea 29899, 29900; MetaNetX MNXR105268.
- ATP [cytosol] + H2O [cytosol] + Zinc [extracellular space] -> ADP [cytosol] + H+ [cytosol] + Phosphate [cytosol] + Zinc [cytosol]. Zinc transport via ABC system (EC 3.6.3.5), encoded by BMIGEFGA_01229 and BMIGEFGA_01979. Rhea 29795, 29796; MetaNetX MNXR105281.
- Folate [extracellular space] -> Folate [cytosol]. Facilitated diffusion, encoded by BMIGEFGA_02799. MetaNetX MNXR105408.
- R Acetoin [extracellular space] + ATP [cytosol] + H2O [cytosol] -> R Acetoin [cytosol] + ADP [cytosol] + H+ [cytosol] + Phosphate [cytosol]. Acetoin transport via ABC system, encoded by BMIGEFGA_01577 or (BMIGEFGA_01577 and BMIGEFGA_01578). MetaNetX MNXR95424.
- R Acetoin [cytosol] + ATP [cytosol] + H2O [cytosol] -> R Acetoin [extracellular space] + ADP [cytosol] + H+ [cytosol] + Phosphate [cytosol]. Acetoin efflux  via ABC system, encoded by BMIGEFGA_01577 and BMIGEFGA_01578. MetaNetX MNXR95425.
- ATP [cytosol] + H2O [cytosol] + D-Methionine [extracellular space] -> ADP [cytosol] + H+ [cytosol] + D-Methionine [cytosol] + Phosphate [cytosol]. D-methionine transport via ABC system, encoded by BMIGEFGA_01726 or (BMIGEFGA_02789 and BMIGEFGA_03376) or (BMIGEFGA_02791 and BMIGEFGA_03376) or (BMIGEFGA_01724 and BMIGEFGA_01725 and BMIGEFGA_01726). Rhea 29767, 29768; MetaNetX MNXR101472.
- H+ [extracellular space] + D-Methionine [cytosol] -> H+ [cytosol] + D-Methionine [extracellular space]. Methionine antiporter, no gene assigned.
- ATP [cytosol] + H2O [cytosol] + D-Ribose [extracellular space] -> ADP [cytosol] + H+ [cytosol] + Phosphate [cytosol] + D-Ribose [cytosol]. D-ribose transport via ABC system (EC 3.6.3.17), encoded by BMIGEFGA_02157 or BMIGEFGA_02693 or BMIGEFGA_03781 or (BMIGEFGA_00772 and BMIGEFGA_02157) or (BMIGEFGA_03781 and BMIGEFGA_04092) or (BMIGEFGA_00772 and BMIGEFGA_02156 and BMIGEFGA_02157) or (BMIGEFGA_02692 and BMIGEFGA_03781 and BMIGEFGA_04092) or (BMIGEFGA_03781 and BMIGEFGA_04092 and BMIGEFGA_04093). Rhea 29903, 29904; MetaNetX MNXR104034.
- ATP [cytosol] + H2O [cytosol] + D-Ribose [cytosol] -> ADP [cytosol] + H+ [cytosol] + Phosphate [cytosol] + D-Ribose [extracellular space]. D ribose transport out via ABC system, encoded by BMIGEFGA_03781 and BMIGEFGA_04092 and BMIGEFGA_04093. Rhea 29903, 29904; MetaNetX MNXR104035.

Genes: BMIGEFGA_00519, BMIGEFGA_01420, BMIGEFGA_01952, BMIGEFGA_02059, BMIGEFGA_02999, BMIGEFGA_03737, BMIGEFGA_01141, BMIGEFGA_02673, BMIGEFGA_02781, BMIGEFGA_01577, BMIGEFGA_01578, BMIGEFGA_02751, BMIGEFGA_02970, BMIGEFGA_02088, BMIGEFGA_02062, BMIGEFGA_02064, BMIGEFGA_02065, BMIGEFGA_02835, BMIGEFGA_02156, BMIGEFGA_02157, BMIGEFGA_01698, BMIGEFGA_00570, BMIGEFGA_00571, BMIGEFGA_02732, BMIGEFGA_02278, BMIGEFGA_02799, BMIGEFGA_00861, BMIGEFGA_02409, BMIGEFGA_02384, BMIGEFGA_00613, BMIGEFGA_00908, BMIGEFGA_00909, BMIGEFGA_00947, BMIGEFGA_03328, BMIGEFGA_03524, BMIGEFGA_00914, BMIGEFGA_02964, BMIGEFGA_01484, BMIGEFGA_01483, BMIGEFGA_01139, BMIGEFGA_03735, BMIGEFGA_03736, BMIGEFGA_02858, BMIGEFGA_03113, BMIGEFGA_03094, BMIGEFGA_00772, BMIGEFGA_03988, BMIGEFGA_00701, BMIGEFGA_01730, BMIGEFGA_01728, BMIGEFGA_01731, BMIGEFGA_00225, BMIGEFGA_01663, BMIGEFGA_03105, BMIGEFGA_02081, BMIGEFGA_01210, BMIGEFGA_01211, BMIGEFGA_01212, BMIGEFGA_01213, BMIGEFGA_02047, BMIGEFGA_00910, BMIGEFGA_00611, BMIGEFGA_01954, BMIGEFGA_00103, BMIGEFGA_00082, BMIGEFGA_03790, BMIGEFGA_00008, BMIGEFGA_00770, BMIGEFGA_00771, BMIGEFGA_00773, BMIGEFGA_02912, BMIGEFGA_00786, BMIGEFGA_02977, BMIGEFGA_04158, BMIGEFGA_02150, BMIGEFGA_02463, BMIGEFGA_02670, BMIGEFGA_03732, BMIGEFGA_01726, BMIGEFGA_02789, BMIGEFGA_03376, BMIGEFGA_02791, BMIGEFGA_01724, BMIGEFGA_01725, BMIGEFGA_01457, BMIGEFGA_02531, BMIGEFGA_03641, BMIGEFGA_00638, BMIGEFGA_00639, BMIGEFGA_00640, BMIGEFGA_00913, BMIGEFGA_01230, BMIGEFGA_01640, BMIGEFGA_01785, BMIGEFGA_02045, BMIGEFGA_00612, BMIGEFGA_02545, BMIGEFGA_00404, BMIGEFGA_00405, BMIGEFGA_01641, BMIGEFGA_02693, BMIGEFGA_03781, BMIGEFGA_04092, BMIGEFGA_02692, BMIGEFGA_04093, BMIGEFGA_00907, BMIGEFGA_03015, BMIGEFGA_01220, BMIGEFGA_03433, BMIGEFGA_00513, BMIGEFGA_01511, BMIGEFGA_03571, BMIGEFGA_02205, BMIGEFGA_03782, BMIGEFGA_01229, BMIGEFGA_01979